One subsystem of Pelethosoma_merdigallinarum_corn_gapFilled_adapted (ParkinsonLab/Chicken_microbiome), a genome-scale metabolic model of an organism or community that the file does not name: 7 reactions and 8 genes.
The model file names no subsystems; reactions are grouped by the subsystem or pathway that their identifiers have in BiGG, VMH, KEGG or MetaCyc, so a group may be only a fragment of its pathway.

1. Phosphoenolpyruvate:UDP-N-acetyl-D-glucosamine 1-carboxyvinyl-transferase, EC 2.5.1.7
   Phosphoenolpyruvate + UDP-N-acetylglucosamine → Phosphate + UDP-N-acetylglucosamine enolpyruvate  (cytosol)
   Genes: k141_185_8362_7124

2. D-AlanineD-Alanine ligase (ADP-forming), EC 6.3.2.4
   ATP + 2 D-Alanine → Phosphate + H+ + ADP + Ala-Ala  (cytosol)
   Genes: k141_362_4150_5253

3. UDP-N-acetylmuramate:L-alanine ligase (ADP-forming), EC 6.3.2.8
   ATP + L-Alanine + UDP-MurNAc → Phosphate + H+ + ADP + UDP-N-acetylmuramoyl-L-alanine  (cytosol)
   Genes: k141_179_1404_2690

4. UDP-N-acetylmuramoyl-L-alanine:D-glutamate ligase(ADP-forming), EC 6.3.2.9
   ATP + D-Glutamate + UDP-N-acetylmuramoyl-L-alanine → Phosphate + H+ + ADP + UDP-N-acetylmuramoyl-L-alanyl-D-glutamate  (cytosol)
   Genes: k141_102_1_1299

5. UDP-N-acetylmuramoyl-L-alanyl-D-glutamate:(L)-meso-2,6-diaminoheptanedioate gamma-ligase (ADP-forming), EC 6.3.2.13
   ATP + UDP-N-acetylmuramoyl-L-alanyl-D-glutamate + meso-2,6-Diaminopimelate → Phosphate + H+ + ADP + UDP-N-acetylmuramoyl-L-alanyl-D-gamma-glutamyl-meso-2-6-diaminopimelate  (cytosol)
   Genes: k141_361_11158_9848 or k141_361_12599_11238

6. UDPMurAc(oyl-L-Ala-D-gamma-Glu-L-Lys-D-Ala-D-Ala):undecaprenyl-phosphate phospho-N-acetylmuramoyl-pentapeptide-transferase, EC 2.7.8.13
   Undecaprenylphosphate + UDPMurAc(oyl-L-Ala-D-gamma-Glu-L-Lys-D-Ala-D-Ala) ⇌ UMP + MurAc(oyl-L-Ala-D-gamma-Glu-L-Lys-D-Ala-D-Ala)-diphospho- undecaprenol  (cytosol)
   Genes: k141_353_2900_3850 or k141_361_9784_8867

7. UDP-N-acetylmuramoyl-L-alanyl-gamma-D-glutamyl-meso-2,6-diaminopimeloyl-D-alanyl-D-alanine:undecaprenyl-phosphate phospho-N-acetylmuramoyl-pentapeptide-transferase, EC 2.7.8.13
   Undecaprenylphosphate + UDP-N-acetylmuramoyl-L-alanyl-D-glutamyl-6-carboxy-L-lysyl-D-alanyl- D-alanine ⇌ UMP + Undecaprenyl-diphospho-N-acetylmuramoyl-L-alanyl-D-glutamyl-meso-2-6-diaminopimeloyl-D-alanyl-D-alanine  (cytosol)
   Genes: k141_353_2900_3850 or k141_361_9784_8867

Genes: k141_185_8362_7124, k141_362_4150_5253, k141_102_1_1299, k141_361_11158_9848, k141_361_12599_11238, k141_179_1404_2690, k141_353_2900_3850, k141_361_9784_8867

Subsystem: PEPTIDOGLYCANSYN-PWY2